# Peptidoglycan biosynthesis - Chryseobacterium sp. D764
KEGG pathway chrd00550
Organism: Chryseobacterium sp. D764 (Prokaryotes > Bacteria > Bacteroidota > Chryseobacterium)
Genes are placed on KEGG's reference pathway by orthology. The organism may not use every step.
Only part of this genome's gene assignments is listed here.
Class: Metabolism > Glycan biosynthesis and metabolism

Reactions
  UDP-N-acetyl-alpha-D-glucosamine => UDP-N-acetyl-3-(1-carboxyvinyl)-D-glucosamine. Phosphoenolpyruvate + UDP-N-acetyl-alpha-D-glucosamine <=> UDP-N-acetyl-3-(1-carboxyvinyl)-D-glucosamine + Orthophosphate (R00660, EC 2.5.1.7). Catalysed by UDP-N-acetylglucosamine 1-carboxyvinyltransferase: murA (KYG33_10675).
  UDP-N-acetyl-3-(1-carboxyvinyl)-D-glucosamine => UDP-N-acetylmuramate. UDP-N-acetylmuramate + NAD+ <=> UDP-N-acetyl-3-(1-carboxyvinyl)-D-glucosamine + NADH + H+ (R03191, EC 1.3.1.98). Catalysed by UDP-N-acetylmuramate dehydrogenase: murB (KYG33_10755).
  UDP-N-acetylmuramate => UDP-N-acetylmuramoyl-L-alanine. ATP + UDP-N-acetylmuramate + L-Alanine <=> ADP + Orthophosphate + UDP-N-acetylmuramoyl-L-alanine (R03193, EC 6.3.2.8). Catalysed by UDP-N-acetylmuramate--alanine ligase: murC (KYG33_14255).
  UDP-N-acetylmuramoyl-L-alanine => UDP-N-acetylmuramoyl-L-alanyl-D-glutamate. ATP + UDP-N-acetylmuramoyl-L-alanine + D-Glutamate <=> ADP + Orthophosphate + UDP-N-acetylmuramoyl-L-alanyl-D-glutamate (R02783, EC 6.3.2.9). Catalysed by UDP-N-acetylmuramoylalanine--D-glutamate ligase: murD (KYG33_14240).
  UDP-N-acetylmuramoyl-L-alanyl-gamma-D-glutamyl-L-lysine + D-Alanyl-D-alanine => UDPMurNAc(oyl-L-Ala-D-gamma-Glu-L-Lys-D-Ala-D-Ala). ATP + UDP-N-acetylmuramoyl-L-alanyl-gamma-D-glutamyl-L-lysine + D-Alanyl-D-alanine <=> ADP + Orthophosphate + UDPMurNAc(oyl-L-Ala-D-gamma-Glu-L-Lys-D-Ala-D-Ala) (R04573, EC 6.3.2.10). Catalysed by UDP-N-acetylmuramoyl-tripeptide--D-alanyl-D-alanine ligase: murF (KYG33_08440).
  UDPMurNAc(oyl-L-Ala-D-gamma-Glu-L-Lys-D-Ala-D-Ala) + di-trans,poly-cis-Undecaprenyl phosphate => MurAc(oyl-L-Ala-D-gamma-Glu-L-Lys-D-Ala-D-Ala)-diphospho-undecaprenol. UDPMurNAc(oyl-L-Ala-D-gamma-Glu-L-Lys-D-Ala-D-Ala) + di-trans,poly-cis-Undecaprenyl phosphate <=> UMP + MurAc(oyl-L-Ala-D-gamma-Glu-L-Lys-D-Ala-D-Ala)-diphospho-undecaprenol (R05629, EC 2.7.8.13). Catalysed by phospho-N-acetylmuramoyl-pentapeptide-transferase: mraY (KYG33_14235).
  MurAc(oyl-L-Ala-D-gamma-Glu-L-Lys-D-Ala-D-Ala)-diphospho-undecaprenol => Undecaprenyl-diphospho-N-acetylmuramoyl-(N-acetylglucosamine)-L-alanyl-gamma-D-glutamyl-L-lysyl-D-alanyl-D-alanine. MurAc(oyl-L-Ala-D-gamma-Glu-L-Lys-D-Ala-D-Ala)-diphospho-undecaprenol + UDP-N-acetyl-alpha-D-glucosamine <=> Undecaprenyl-diphospho-N-acetylmuramoyl-(N-acetylglucosamine)-L-alanyl-gamma-D-glutamyl-L-lysyl-D-alanyl-D-alanine + UDP (R05662, EC 2.4.1.227). Catalysed by UDP-N-acetylglucosamine--N-acetylmuramyl-(pentapeptide) pyrophosphoryl-undecaprenol N-acetylglucosamine transferase: murG (KYG33_14250).
  UDP-N-acetylmuramoyl-L-alanyl-gamma-D-glutamyl-meso-2,6-diaminopimelate + D-Alanyl-D-alanine => UDP-N-acetylmuramoyl-L-alanyl-D-glutamyl-6-carboxy-L-lysyl-D-alanyl-D-alanine. ATP + UDP-N-acetylmuramoyl-L-alanyl-gamma-D-glutamyl-meso-2,6-diaminopimelate + D-Alanyl-D-alanine <=> ADP + Orthophosphate + UDP-N-acetylmuramoyl-L-alanyl-D-glutamyl-6-carboxy-L-lysyl-D-alanyl-D-alanine (R04617, EC 6.3.2.10). Catalysed by UDP-N-acetylmuramoyl-tripeptide--D-alanyl-D-alanine ligase: murF.
  UDP-N-acetylmuramoyl-L-alanyl-D-glutamyl-6-carboxy-L-lysyl-D-alanyl-D-alanine + di-trans,poly-cis-Undecaprenyl phosphate => Undecaprenyl-diphospho-N-acetylmuramoyl-L-alanyl-D-glutamyl-meso-2,6-diaminopimeloyl-D-alanyl-D-alanine. UDP-N-acetylmuramoyl-L-alanyl-D-glutamyl-6-carboxy-L-lysyl-D-alanyl-D-alanine + di-trans,poly-cis-Undecaprenyl phosphate <=> UMP + Undecaprenyl-diphospho-N-acetylmuramoyl-L-alanyl-D-glutamyl-meso-2,6-diaminopimeloyl-D-alanyl-D-alanine (R05630, EC 2.7.8.13). Catalysed by phospho-N-acetylmuramoyl-pentapeptide-transferase: mraY.
  Undecaprenyl-diphospho-N-acetylmuramoyl-L-alanyl-D-glutamyl-meso-2,6-diaminopimeloyl-D-alanyl-D-alanine => Undecaprenyl-diphospho-N-acetylmuramoyl-(N-acetylglucosamine)-L-alanyl-D-glutamyl-meso-2,6-diaminopimeloyl-D-alanyl-D-alanine. Undecaprenyl-diphospho-N-acetylmuramoyl-L-alanyl-D-glutamyl-meso-2,6-diaminopimeloyl-D-alanyl-D-alanine + UDP-N-acetyl-alpha-D-glucosamine <=> Undecaprenyl-diphospho-N-acetylmuramoyl-(N-acetylglucosamine)-L-alanyl-D-glutamyl-meso-2,6-diaminopimeloyl-D-alanyl-D-alanine + UDP (R05032, EC 2.4.1.227). Catalysed by UDP-N-acetylglucosamine--N-acetylmuramyl-(pentapeptide) pyrophosphoryl-undecaprenol N-acetylglucosamine transferase: murG.
  UDP-N-acetyl-3-(1-carboxyvinyl)-D-glucosamine => UDP-N-acetylmuramate. UDP-N-acetylmuramate + NADP+ <=> UDP-N-acetyl-3-(1-carboxyvinyl)-D-glucosamine + NADPH + H+ (R03192, EC 1.3.1.98). Catalysed by UDP-N-acetylmuramate dehydrogenase: murB.
  D-Alanine <=> D-Alanyl-D-alanine. ATP + 2 D-Alanine <=> ADP + Orthophosphate + D-Alanyl-D-alanine (R01150, EC 6.3.2.4). Catalysed by D-alanine-D-alanine ligase: KYG33_18260.
  di-trans,poly-cis-Undecaprenyl diphosphate => di-trans,poly-cis-Undecaprenyl phosphate. di-trans,poly-cis-Undecaprenyl diphosphate + H2O <=> di-trans,poly-cis-Undecaprenyl phosphate + Orthophosphate (R05627, EC 3.6.1.27). Catalysed by undecaprenyl-diphosphatase: KYG33_21695.

Other genes on the map
  KYG33_14225: PASTA domain-containing protein [K03587; EC 3.4.16.4]
  KYG33_14245: FtsW/RodA/SpoVE family cell cycle protein [K03588; EC 2.4.99.28]
  mtgA (KYG33_06785): peptidoglycan glycosyltransferase [K03814; EC 2.4.99.28]
  KYG33_15675: peptidoglycan glycosyltransferase [K05515; EC 3.4.16.4]
  rodA (KYG33_15680): peptidoglycan glycosyltransferase [K05837; EC 2.4.99.28]
